KBase model GCF_000020305.1: Ubiquinone and other terpenoid-quinone biosynthesis
Organism: Anaplasma marginale str. Florida
13 reactions and 6 genes.
The model file names no subsystems; reactions are grouped by the subsystem or pathway that their identifiers have in BiGG, VMH, KEGG or MetaCyc, so a group may be only a fragment of its pathway.

1. solanesyl-diphosphate:4-hydroxybenzoate nonaprenyltransferase (rxn05034_c0), EC 2.5.1.39
   4-Hydroxybenzoate + Solanesyl diphosphate <-> PPi + H+ + Nonaprenyl-4-hydroxybenzoate  (cytosol)
   Genes: AMF_RS08305

2. L-Tyrosine:2-oxoglutarate aminotransferase (rxn00527_c0), EC 2.6.1.1, 2.6.1.5, 2.6.1.57
   2-Oxoglutarate + L-Tyrosine <-> L-Glutamate + p-hydroxyphenylpyruvate  (cytosol)
   Genes: AMF_RS06970

3. all-trans-octaprenyl-diphosphate:4-hydroxybenzoate 3-octaprenyltransferase (rxn03893_c0), EC 2.5.1.-, 2.5.1.39
   4-Hydroxybenzoate + Farnesylfarnesylgeraniol -> PPi + H+ + 3-Octaprenyl-4-hydroxybenzoate  (cytosol)
   Genes: AMF_RS08305

4. 3-octaprenyl-4-hydroxybenzoate carboxy-lyase (rxn03393_c0), EC 4.1.1.-
   H+ + 3-Octaprenyl-4-hydroxybenzoate -> CO2 + 2-Octaprenylphenol  (cytosol)
   Genes: AMF_RS09710 or AMF_RS07480

5. rxn03394 (rxn03394_c0), EC 1.14.13.-
   NADPH + O2 + H+ + 2-Octaprenylphenol -> H2O + NADP + 2-Octaprenyl-6-hydroxyphenol  (cytosol)
   Genes: ubiB [AMF_RS06535]

6. S-adenosyl-L-methionine:3-(all-trans-octaprenyl)benzene-1,2-diol 2-O-methyltransferase (rxn03395_c0), EC 2.1.1.222
   S-Adenosyl-L-methionine + 2-Octaprenyl-6-hydroxyphenol <-> S-Adenosyl-homocysteine + H+ + 2-Octaprenyl-6-methoxyphenol  (cytosol)
   Genes: ubiG [AMF_RS07190] and ubiG [AMF_RS07210]

7. 3-demethylubiquinone-9 3-o-methyltransferase (rxn11946_c0), EC 2.1.1.64
   S-Adenosyl-L-methionine + 2-Octaprenyl-3-methyl-5-hydroxy-6-methoxy-1,4-benzoquinone <-> S-Adenosyl-homocysteine + H+ + Ubiquinone-8  (cytosol)
   Genes: ubiG [AMF_RS07190] and ubiG [AMF_RS07210]

8. (1R,6R)-6-hydroxy-2-succinylcyclohexa-2,4-diene-1-carboxylate hydrolyase (2-succinylbenzoate-forming) (rxn02832_c0), EC 4.2.1.113
   SHCHC -> H2O + Succinylbenzoate  (cytosol)

9. O-Succinylbenzoate:CoA ligase (AMP-forming) (rxn02831_c0), EC 6.2.1.26
   ATP + CoA + Succinylbenzoate -> PPi + AMP + H+ + Succinylbenzoyl-CoA  (cytosol)

10. O-Succinylbenzoyl-CoA 1,4-dihydroxy-2-naphthoate-lyase (rxn02898_c0), EC 4.1.3.36
   Succinylbenzoyl-CoA -> CoA + 1-4-Dihydroxy-2-naphthoate  (cytosol)

11. Chorismate hydroxymutase (rxn01258_c0), EC 5.4.4.2, 5.4.99.6
   Chorismate -> Isochorismate  (cytosol)

12. rxn03397_c0, EC 2.1.1.201
   S-Adenosyl-L-methionine + 2-Octaprenyl-6-methoxy-1,4-benzoquinone -> S-Adenosyl-homocysteine + H+ + 2-Octaprenyl-3-methyl-6-methoxy-1,4-benzoquinone  (cytosol)

13. 2-Octaprenyl-3-methyl-6-methoxy-1,4-benzoquinone ,NADPH2:oxygen oxidoreductase (rxn04139_c0), EC 1.14.13.-
   NADPH + O2 + H+ + 2-Octaprenyl-3-methyl-6-methoxy-1,4-benzoquinone -> H2O + NADP + 2-Octaprenyl-3-methyl-5-hydroxy-6-methoxy-1,4-benzoquinone  (cytosol)

Genes: ubiG, AMF_RS08305, AMF_RS06970, AMF_RS09710, AMF_RS07480, ubiB